Path2Models BMID000000141540: Glyoxylate and dicarboxylate metabolism
Organism: Moranella endobia (strain PCIT)
4 reactions.
The model assigns no subsystems; reactions are grouped by the KEGG pathway of their KEGG reaction, so a group may be only a fragment of its pathway. Arrows are two-way because the pipeline did not curate directions.

1. citrate hydro-lyase (cis-aconitate-forming), EC 4.2.1.3, 4.2.1.4
   H2O + cis-aconitate(3-) <-> citrate  (intracellular)

2. acetyl-CoA:oxaloacetate C-acetyltransferase (thioester-hydrolysing), EC 2.3.3.1, 2.3.3.3, 4.1.3.7
   H2O + acetyl-CoA(4-) + oxaloacetate <-> H(+) + CoA + citrate  (intracellular)

3. (S)-malate:NAD+ oxidoreductase, EC 1.1.1.299, 1.1.1.37, 1.1.1.38
   H(+) + NADH(2-) + oxaloacetate <-> NAD(+) + (S)-malate  (intracellular)

4. hydrogen-peroxide:hydrogen-peroxide oxidoreductase, EC 1.11.1.21, 1.11.1.6
   2 H2O + dioxygen <-> 2 hydrogen peroxide  (intracellular)